2-hydroxypenta-2,4-dienoate degradation in an organism or community that the file does not name
Subsystem of 382_genome (pavan-kumar-s/community_modelling), a genome-scale metabolic model of an organism or community that the file does not name. It holds 4 reactions and 4 genes.

reaction | equation | compartment | EC | gene rule | PMID
acetaldehyde:NAD+ oxidoreductase (CoA-acetylating) | NAD + CoA + Acetaldehyde ⇌ H+ + NADH + Acetyl-CoA | cytosol | 1.2.1.10 | NODE_1_1091979_1090585 or NODE_1_611868_613160 | -
4-hydroxy-2-oxopentanoate pyruvate-lyase (acetaldehyde-forming) | Pyruvate + Acetaldehyde ⇌ 4-Hydroxy-2-oxovalerate | cytosol | 4.1.3.39 | NODE_1_907819_907097 | -
butanal:NAD+ oxidoreductase (CoA-acylating) | NAD + CoA + Butanal ⇌ H+ + NADH + Butyryl-CoA | cytosol | 1.2.1.57 | NODE_1_1091979_1090585 or NODE_1_611868_613160 or NODE_2_456474_453889 | -
4-hydroxy-2-oxopentanoate aldolase(p-xylene) | Pyruvate + Propanal ⇌ 4-Hydroxy-2-oxohexanoate | cytosol | 4.1.3.39 | NODE_1_907819_907097 | -

Genes: NODE_1_1091979_1090585, NODE_1_611868_613160, NODE_1_907819_907097, NODE_2_456474_453889